3-chlorocatechol degradation I (ortho) in Serinicoccus marinus
Subsystem of Serinicoccus-marinus (paromita98/RECONSTRUCTION-OF-GENOME-SCALE-METABOLIC-MODEL), a genome-scale metabolic model of Serinicoccus marinus. It holds 3 reactions and 4 genes.

1. 3-oxoadipate:NAD+ oxidoreductase (rxn02141_c0), EC 1.3.1.32
   H+ + NADH + Maleylacetate => NAD + 3-Oxoadipate  (cytosol)
   Genes: NZ_CP043808_1_1169361_1170830 or NZ_CP043808_1_118565_117198 or NZ_CP043808_1_1233613_1234986 or NZ_CP043808_1_1243233_1244681

2. 3-oxoadipate:NADP+ oxidoreductase (rxn02142_c0), EC 1.3.1.32
   H+ + NADPH + Maleylacetate => NADP + 3-Oxoadipate  (cytosol)
   Genes: NZ_CP043808_1_1169361_1170830 or NZ_CP043808_1_118565_117198 or NZ_CP043808_1_1233613_1234986 or NZ_CP043808_1_1243233_1244681

3. maleylacetate reductase (rxn16086_c0), EC 1.3.1.32
   H+ + NADH + 5-Methylmaleylacetate => NAD + 2-Methyl-3-oxoadipate  (cytosol)
   Genes: NZ_CP043808_1_1169361_1170830 or NZ_CP043808_1_118565_117198 or NZ_CP043808_1_1233613_1234986 or NZ_CP043808_1_1243233_1244681

Genes: NZ_CP043808_1_1169361_1170830, NZ_CP043808_1_118565_117198, NZ_CP043808_1_1233613_1234986, NZ_CP043808_1_1243233_1244681